One subsystem of 2702.191 (emmamglass/bacterialvaginosis_interactions), a genome-scale metabolic model of Gardnerella vaginalis: 15 reactions and 19 genes.
The model file names no subsystems; reactions are grouped by the subsystem or pathway that their identifiers have in BiGG, VMH, KEGG or MetaCyc, so a group may be only a fragment of its pathway.
Gene identifiers with a prefix, such as mpl:Mpal_1220, appear to be sequence matches in KEGG and can belong to other species.

1. Serine Acetyltransferase, EC 2.3.1.30
   L-Serine + Acetyl-CoA ⇌ O-Acetyl-L-serine + CoA  (cytosol)
   Genes: mpl:Mpal_1220 or gvh:HMPREF9231_0552

2. Cysteine Synthase, EC 2.5.1.47, 2.5.1.65
   H2S + O-Acetyl-L-serine → Acetate + L-Cysteine  (cytosol)
   Genes: pfla:Pflav_073950 or gvh:HMPREF9231_0553

3. CGT, EC 2.6.1.1, 2.6.1.3
   L-Glutamate + Mercaptopyruvate ⇌ 2-Oxoglutarate + L-Cysteine  (cytosol)
   Genes: gvh:HMPREF9231_1230

4. L-Cysteate:2-oxoglutarate aminotransferase, EC 2.6.1.1
   L-Cysteate + 2-Oxoglutarate ⇌ 3-Sulfopyruvate + L-Glutamate  (cytosol)
   Genes: gvh:HMPREF9231_1230

5. 3-Sulfino-L-Alanine:2-Oxoglutarate Aminotransferase, EC 2.6.1.1
   3-Sulfinoalanine + 2-Oxoglutarate ⇌ 3-Sulfinopyruvate + L-Glutamate  (cytosol)
   Genes: gvh:HMPREF9231_1230

6. L-Serine hydro-lyase (deaminating), EC 4.3.1.17
   L-Serine ⇌ Dehydroalanine + H2O  (cytosol)
   Genes: gvg:HMPREF0421_20456

7. 3-Mercaptolactate:NAD+ oxidoreductase, EC 1.1.1.27
   3-Mercaptolactate + NAD ⇌ Mercaptopyruvate + NADH + H+  (cytosol)
   Genes: gvh:HMPREF9231_0845 or gvg:HMPREF0421_20527

8. 5'-methylthioadenosine nucleosidase, EC 3.2.2.16, 3.2.2.9
   5-Methylthioadenosine + H2O ⇌ 5-Methylthio-D-ribose + Adenine  (cytosol)
   Genes: gvg:HMPREF0421_20379 or gvg:HMPREF0421_20349

9. S-Adenosyl-L-homocysteine homocysteinylribohydrolase, EC 3.2.2.9
   H2O + S-Adenosyl-homocysteine ⇌ S-Ribosylhomocysteine + Adenine  (cytosol)
   Genes: gvg:HMPREF0421_20379 or gvg:HMPREF0421_20349

10. S-(5-deoxy-D-ribos-5-yl)-L-homocysteine homocysteine-lyase[(4S)-4,5-dihydroxypentan-2,3-dione-forming], EC 4.4.1.21
   S-Ribosylhomocysteine → N-(3-Oxododecanoyl)homoserine lactone + Homocysteine  (cytosol)
   Genes: gvg:HMPREF0421_20913

11. 5-Methyltetrahydrofolate:L-homocysteine S-methyltransferase, EC 2.1.1.13
   Homocysteine + 5-Methyltetrahydrofolate ⇌ L-Methionine + Tetrahydrofolate  (cytosol)
   Genes: daa:AKL17_2636

12. Methionine Adenosyltransferase, EC 2.5.1.6
   H2O + ATP + L-Methionine → Phosphate + PPi + S-Adenosyl-L-methionine + H+  (cytosol)
   Genes: gvh:HMPREF9231_0802

13. DNA (cytosine-5-)-methyltransferase, EC 2.1.1.37
   S-Adenosyl-L-methionine + DNA cytosine ⇌ S-Adenosyl-homocysteine + DNA 5-methylcytosine + H+  (cytosol)
   Genes: blau:DQQ01_14690 or rto:RTO_14860 or ank:AnaeK_3948 or mani:DP067_03585

14. ADENOSYLHOMOCYSTEINASE-RXN, EC 3.3.1.1
   H2O + S-Adenosyl-homocysteine ⇌ Homocysteine + Adenosine  (cytosol)
   Genes: gvg:HMPREF0421_20382

15. 5-Methyltetrahydropteroyltriglutamate---Homocysteine S-Methyltransferase, EC 2.1.1.14
   Homocysteine + 5-Methyltetrahydropteroyltri-L-glutamate → L-Methionine + Tetrahydropteroyltri-L-glutamate  (cytosol)
   Genes: gvh:HMPREF9231_0819

Subsystem: Cysteine and methionine metabolism